Tyrosine, Tryptophan, and Phenylalanine Metabolism in Bacillus subtilis subsp. subtilis str. 168
Subsystem of SuH2_transposed_filled_constrained (YahyaFarooqi/AntiGEM), a genome-scale metabolic model of Bacillus subtilis subsp. subtilis str. 168. It holds 12 reactions and 13 genes.
The model file names no subsystems; reactions are grouped by the subsystem or pathway that their identifiers have in BiGG, VMH, KEGG or MetaCyc, so a group may be only a fragment of its pathway.

1. 3-deoxy-D-arabino-heptulosonate 7-phosphate synthetase (DDPA), EC 2.5.1.54
   D-Erythrose 4-phosphate + H2O + Phosphoenolpyruvate → 2-Dehydro-3-deoxy-D-arabino-heptonate 7-phosphate + Phosphate  (cytosol)
   Genes: aroX [BSU29750]

2. 3-dehydroquinate synthase (DHQS), EC 4.2.3.4
   2-Dehydro-3-deoxy-D-arabino-heptonate 7-phosphate → 3-Dehydroquinate + Phosphate  (cytosol)
   Genes: aroB [BSU22700]

3. 3-dehydroquinate dehydratase, irreversible (DHQTi), EC 4.2.1.10
   3-Dehydroquinate ⇌ 3-Dehydroshikimate + H2O  (cytosol)
   Genes: aroC [BSU23080]

4. Shikimate dehydrogenase (SHK3Dr), EC 1.1.1.25, 1.1.1.282
   3-Dehydroshikimate + H+ + Nicotinamide adenine dinucleotide phosphate - reduced ⇌ Nicotinamide adenine dinucleotide phosphate + Shikimate  (cytosol)
   Genes: aroE [BSU25660]

5. Shikimate kinase (SHKK), EC 2.7.1.71
   ATP + Shikimate → ADP + H+ + Shikimate 5-phosphate  (cytosol)
   Genes: aroK [BSU03150]

6. 3-phosphoshikimate 1-carboxyvinyltransferase (PSCVT), EC 2.5.1.19
   Phosphoenolpyruvate + Shikimate 5-phosphate ⇌ 5-O-(1-Carboxyvinyl)-3-phosphoshikimate + Phosphate  (cytosol)
   Genes: aroA [BSU22600]

7. Chorismate synthase (CHORS), EC 4.2.3.5
   5-O-(1-Carboxyvinyl)-3-phosphoshikimate → Chorismate + Phosphate  (cytosol)
   Genes: aroF [BSU22710]

8. Chorismate mutase (CHORM), EC 5.4.99.5
   Chorismate → Prephenate  (cytosol)
   Genes: aroH [BSU22690] or thrR [BSU27910] or aroX [BSU29750]

9. Prephenate dehydrogenase (PPND), EC 1.3.1.12
   Nicotinamide adenine dinucleotide + Prephenate → 3-(4-Hydroxyphenyl)pyruvate + CO2 + Nicotinamide adenine dinucleotide - reduced  (cytosol)
   Genes: tyrA [BSU22610]

10. Tyrosine transaminase (TYRTA), EC 2.6.1.57, 2.6.1.5, 2.6.1.9, 2.6.1.1
   2-Oxoglutarate + L-Tyrosine ⇌ 3-(4-Hydroxyphenyl)pyruvate + L-Glutamate  (cytosol)
   Genes: hisC [BSU22620] or hisH [BSU34890]

11. Phenylalanine transaminase (PHETA1), EC 2.6.1.57, 2.6.1.5, 2.6.1.9, 2.6.1.1
   2-Oxoglutarate + L-Phenylalanine ⇌ L-Glutamate + Phenylpyruvate  (cytosol)
   Genes: hisC [BSU22620] or hisH [BSU34890]

12. Prephenate dehydratase (PPNDH), EC 4.2.1.91, 4.2.1.51
   H+ + Prephenate → CO2 + H2O + Phenylpyruvate  (cytosol)
   Genes: pheA [BSU27900]

Genes: aroX, aroH, thrR, aroF, aroC, aroB, hisC, hisH, tyrA, pheA, aroE, aroK, aroA